hypotaurine degradation in an organism or community that the file does not name
Subsystem of GCA_000156175.1 (dienerlab/2026_strain_course), a genome-scale metabolic model of an organism or community that the file does not name. It holds 25 reactions and 1 gene.

reaction | equation | compartment | EC | gene rule | PMID
rxn00196_c0: 2,5-dioxopentanoate:NADP+ 5-oxidoreductase | H2O + NADP + 2,5-Dioxopentanoate <=> 2 H+ + 2-Oxoglutarate + NADPH | cytosol | 1.2.1.3 | GG692710_1_471 | -
rxn00506_c0: Acetaldehyde:NAD+ oxidoreductase | H2O + NAD + Acetaldehyde => 2 H+ + NADH + Acetate | cytosol | 1.2.1.3 | GG692710_1_471 | -
rxn00653_c0: 3-aminopropanal:NAD+ oxidoreductase | 2 H+ + NADH + beta-Alanine <=> H2O + NAD + 3-Aminopropanal | cytosol | 1.2.1.3 | GG692710_1_471 | -
rxn01286_c0: D-Glyceraldehyde:NAD+ oxidoreductase | H2O + NAD + D-Glyceraldehyde => 2 H+ + NADH + Glycerate | cytosol | 1.2.1.3 | GG692710_1_471 | -
rxn01459_c0: 4-Aminobutyraldehyde:NAD+ oxidoreductase | H2O + NADP + 4-Aminobutanal => 2 H+ + NADPH + GABA | cytosol | 1.2.1.3 | GG692710_1_471 | -
rxn01851_c0: 4-aminobutanal:NAD+ 1-oxidoreductase | H2O + NAD + 4-Aminobutanal => 2 H+ + NADH + GABA | cytosol | 1.2.1.3 | GG692710_1_471 | -
rxn01937_c0: Indole-3-acetaldehyde:NAD+ oxidoreductase | H2O + NAD + Indoleacetaldehyde <=> 2 H+ + NADH + Indoleacetate | cytosol | 1.2.1.3 | GG692710_1_471 | -
rxn02106_c0: 2-Propyn-1-al:NAD+ oxidoreductase | H2O + NAD + 2-Propyn-1-al <=> 2 H+ + NADH + Propynoate | cytosol | 1.2.1.3 | GG692710_1_471 | -
rxn02122_c0: D-Glucuronolactone:NAD+ oxidoreductase | 2 H2O + NAD + Glucurone => 3 H+ + NADH + D-Glucarate | cytosol | 1.2.1.3 | GG692710_1_471 | -
rxn02350_c0: 4-Trimethylammoniobutanal:NAD+ 1-oxidoreductase | H2O + NAD + 4-Trimethylammoniobutanal <=> 2 H+ + NADH + gamma-butyrobetaine | cytosol | 1.2.1.3 | GG692710_1_471 | -
rxn02364_c0: 3,4-Dihydroxyphenylacetaldehyde:NAD+ oxidoreductase | H2O + NAD + Protocatechuatealdehyde <=> 2 H+ + NADH + Homoprotocatechuate | cytosol | 1.2.1.3 | GG692710_1_471 | -
rxn02729_c0: (S)-Methylmalonate semialdehyde:NAD+ oxidoreductase | H2O + NAD + 3-Oxo-2-methylpropanoate <=> 2 H+ + NADH + Methylmalonate | cytosol | 1.2.1.3 | GG692710_1_471 | -
rxn02853_c0: Imidazole acetaldehyde:NAD+ oxidoreductase | H2O + NAD + Imidazole acetaldehyde <=> 2 H+ + NADH + 4-Imidazoleacetate | cytosol | 1.2.1.3 | GG692710_1_471 | -
rxn03106_c0: 3alpha,7alpha-Dihydroxy-5beta-cholestan-26-al:NAD+ oxidoreductase | H2O + NAD + 3alpha,7alpha-Dihydroxy-5beta-cholestan-26-al <=> 2 H+ + NADH + 3alpha,7alpha-Dihydroxy-5beta-cholestanate | cytosol | 1.2.1.3 | GG692710_1_471 | -
rxn03335_c0: 3,4-Dihydroxymandelaldehyde:NAD+ oxidoreductase | H2O + NAD + 3,4-Dihydroxymandelaldehyde <=> 2 H+ + NADH + Dihydroxymandelic acid | cytosol | 1.2.1.3 | GG692710_1_471 | -
rxn03343_c0: 3-Methoxy-4-hydroxyphenylglycolaldehyde:NAD+ oxidoreductase | H2O + NAD + 3-Methoxy-4-hydroxyphenylglycolaldehyde <=> 2 H+ + NADH + Vanillylmandelic acid | cytosol | 1.2.1.3 | GG692710_1_471 | -
rxn03354_c0: 5-Hydroxyindoleacetaldehyde:NAD+ oxidoreductase | H2O + NAD + 5-Hydroxyindoleacetaldehyde <=> 2 H+ + NADH + 5-Hydroxyindoleacetate | cytosol | 1.2.1.3 | GG692710_1_471 | -
rxn03423_c0: N4-Acetylaminobutanal:NAD+ oxidoreductase | H2O + NAD + N4-Acetylaminobutanal <=> 2 H+ + NADH + 4-Acetamidobutanoate | cytosol | 1.2.1.3 | GG692710_1_471 | -
rxn03598_c0: Chloroacetaldehyde:NAD+ oxidoreductase | H2O + NAD + 2-Chloroethanal <=> 2 H+ + NADH + Chloroacetic acid | cytosol | 1.2.1.3 | GG692710_1_471 | -
rxn04234_c0: Aldehyde:NAD+ oxidoreductase | H2O + NAD + Perillaldehyde <=> 2 H+ + NADH + Perillic acid | cytosol | 1.2.1.3 | GG692710_1_471 | -
rxn09975_c0: 1-octanal dehydrogenase (NAD+) | H2O + NAD + octanal <=> 2 H+ + NADH + octanoate | cytosol | 1.2.1.3 | GG692710_1_471 | -
rxn19124_c0: fatty aldehyde dehydrogenase | H2O + NAD + 1-Octanal <=> 2 H+ + NADH + octanoate | cytosol | 1.2.1.3 | GG692710_1_471 | -
rxn31363_c0: aldehyde dehydrogenase, putative / antiquitin, putative | H2O + Acetaldehyde + NADP => 2 H+ + Acetate + NADPH | cytosol | 1.2.1.3 | GG692710_1_471 | -
rxn33160_c0: 3-Butyn-1-al:NAD+ oxidoreductase | H2O + NAD + 3-Butyn-1-al <=> 2 H+ + NADH + 3-Butynoate | cytosol | 1.2.1.3 | GG692710_1_471 | -
rxn38862_c0: ALDEHYDE DEHYDROGENASE | H2O + NAD + 2-Oxopropanal => 2 H+ + Pyruvate + NADH | cytosol | 1.2.1.3 | GG692710_1_471 | -